SRR9205693.asm1 (Gibbons-Lab/2021_microbiome_course_data): Pentose phosphate pathway
Organism: an organism or community that the file does not name
12 reactions and 10 genes.
The model file names no subsystems; reactions are grouped by the subsystem or pathway that their identifiers have in BiGG, VMH, KEGG or MetaCyc, so a group may be only a fragment of its pathway.

reaction | equation | compartment | EC | gene rule | PMID
G6PDH2r: Glucose 6-phosphate dehydrogenase | D-Glucose 6-phosphate + NADP+ <=> 6-phospho-D-glucono-1,5-lactone + H+ + NADPH | cytosol | 1.1.1.363, 1.1.1.49 | - | -
PGL: 6-phosphogluconolactonase | 6-phospho-D-glucono-1,5-lactone + H2O => 6-Phospho-D-gluconate + H+ | cytosol | 3.1.1.31 | k141_55_56 | -
EDD: 6-phosphogluconate dehydratase | 6-Phospho-D-gluconate => 2-Dehydro-3-deoxy-D-gluconate 6-phosphate + H2O | cytosol | 4.2.1.12 | k141_60_31 | -
EDA: 2-dehydro-3-deoxy-phosphogluconate aldolase | 2-Dehydro-3-deoxy-D-gluconate 6-phosphate => Glyceraldehyde 3-phosphate + Pyruvate | cytosol | 4.1.2.14, 4.1.2.55 | - | -
TALA: Transaldolase | Glyceraldehyde 3-phosphate + Sedoheptulose 7-phosphate <=> D-Erythrose 4-phosphate + D-Fructose 6-phosphate | cytosol | 2.2.1.2 | k141_48_1 | -
FBA3: Sedoheptulose 1,7-bisphosphate D-glyceraldehyde-3-phosphate-lyase | Sedoheptulose 1,7-bisphosphate <=> Dihydroxyacetone phosphate + D-Erythrose 4-phosphate | cytosol | 4.1.2.13 | k141_61_293 | -
TKT2: Transketolase | D-Erythrose 4-phosphate + D-Xylulose 5-phosphate <=> D-Fructose 6-phosphate + Glyceraldehyde 3-phosphate | cytosol | 2.2.1.1 | k141_32_39 | -
TKT1: Transketolase | Alpha-D-Ribose 5-phosphate + D-Xylulose 5-phosphate <=> Glyceraldehyde 3-phosphate + Sedoheptulose 7-phosphate | cytosol | 2.2.1.1 | k141_32_39 | -
PFK_3: Phosphofructokinase (s7p) | ATP + Sedoheptulose 7-phosphate => ADP + H+ + Sedoheptulose 1,7-bisphosphate | cytosol | 2.7.1.11 | k141_26_118 or k141_63_144 | -
G6PI: Glucose 6 phosphate isomerase | D-Glucose 6-phosphate <=> Beta D glucose 6 phosphate | cytosol | 5.1.3.15, 5.3.1.9 | k141_26_221 | -
RPI: Ribose-5-phosphate isomerase | Alpha-D-Ribose 5-phosphate <=> D-Ribulose 5-phosphate | cytosol | 5.3.1.6 | k141_22_46 | -
RPE: Ribulose 5-phosphate 3-epimerase | D-Ribulose 5-phosphate <=> D-Xylulose 5-phosphate | cytosol | 5.1.3.1 | k141_22_17 | -

Genes: k141_60_31, k141_61_293, k141_26_221, k141_26_118, k141_63_144, k141_55_56, k141_22_17, k141_22_46, k141_48_1, k141_32_39